Purine synthesis in Phascolarctobacterium succinatutens YIT 12067
Subsystem of AGORA 1.03 Phascolarctobacterium succinatutens YIT 12067, a genome-scale metabolic model of Phascolarctobacterium succinatutens YIT 12067. It holds 11 reactions and 10 genes.

1. adenylsuccinate lyase, EC 4.3.2.2
   N6-(1,2-Dicarboxyethyl)-AMP <-> AMP + Fumarate  (cytosol)
   Genes: 626939.3.peg.1434

2. adenylosuccinate lyase, EC 4.3.2.2
   (S)-2-[5-Amino-1-(5-phospho-D-ribosyl)imidazole-4-carboxamido]succinate <-> 5-Amino-1-(5-Phospho-D-ribosyl)imidazole-4-carboxamide + Fumarate  (cytosol)
   Genes: 626939.3.peg.1434

3. Phosphoribosylaminoimidazolecarboxamide Formyltransferase, EC 2.1.2.3
   10-Formyltetrahydrofolate + 5-Amino-1-(5-Phospho-D-ribosyl)imidazole-4-carboxamide <-> 5-Formamido-1-(5-phospho-D-ribosyl)imidazole-4-carboxamide + 5,6,7,8-Tetrahydrofolate  (cytosol)
   Genes: 626939.3.peg.1551 or 626939.3.peg.436

4. IMP Cyclohydrolase, EC 2.1.2.3, 3.5.4.10
   H2O + IMP <-> 5-Formamido-1-(5-phospho-D-ribosyl)imidazole-4-carboxamide  (cytosol)
   Genes: 626939.3.peg.1551 or 626939.3.peg.436

5. Glutamine Phosphoribosyldiphosphate Amidotransferase, EC 2.4.2.14
   L-glutamine + H2O + 5-Phospho-alpha-D-ribose 1-diphosphate -> L-glutamate(1-) + Diphosphate + 5-Phospho-beta-D-ribosylamine  (cytosol)
   Genes: 626939.3.peg.1548

6. phosphoribosylglycinamide synthetase
   ATP + Glycine + 5-Phospho-beta-D-ribosylamine -> ADP + N1-(5-Phospho-D-ribosyl)glycinamide + H+ + phosphate  (cytosol)
   Genes: 626939.3.peg.1552

7. phosphoribosylglycinamide formyltransferase, irreversible
   10-Formyltetrahydrofolate + N1-(5-Phospho-D-ribosyl)glycinamide -> N2-Formyl-N1-(5-phospho-D-ribosyl)glycinamide + H+ + 5,6,7,8-Tetrahydrofolate  (cytosol)
   Genes: 626939.3.peg.1550

8. Phosphoribosylformylglycinamidine Synthase, EC 6.3.5.3
   ATP + N2-Formyl-N1-(5-phospho-D-ribosyl)glycinamide + L-glutamine + H2O -> ADP + 2-(Formamido)-N1-(5-phospho-D-ribosyl)acetamidine + L-glutamate(1-) + H+ + phosphate  (cytosol)
   Genes: 626939.3.peg.178

9. phosphoribosylaminoimidazole synthase, EC 6.3.3.1
   ATP + 2-(Formamido)-N1-(5-phospho-D-ribosyl)acetamidine -> ADP + 5-amino-1-(5-phospho-D-ribosyl)imidazole + 2 H+ + phosphate  (cytosol)
   Genes: 626939.3.peg.1549

10. Phosphoribosylaminoimidazole carboxylase
   5-amino-1-(5-phospho-D-ribosyl)imidazole + ATP + Bicarbonate -> 5-amino-1-(5-phospho-D-ribosyl)imidazole-4-carboxylate + ADP + H+ + phosphate  (cytosol)
   Genes: 626939.3.peg.1547

11. phosphoribosylaminoimidazolesuccinocarboxamide synthase, EC 6.3.2.6
   5-amino-1-(5-phospho-D-ribosyl)imidazole-4-carboxylate + L-aspartate(1-) + ATP -> (S)-2-[5-Amino-1-(5-phospho-D-ribosyl)imidazole-4-carboxamido]succinate + ADP + H+ + phosphate  (cytosol)
   Genes: 626939.3.peg.1020

Genes: 626939.3.peg.1434, 626939.3.peg.1551, 626939.3.peg.436, 626939.3.peg.1547, 626939.3.peg.1550, 626939.3.peg.1548, 626939.3.peg.1552, 626939.3.peg.1549, 626939.3.peg.1020, 626939.3.peg.178